One subsystem of GCA_000012845.1 (dienerlab/2026_strain_course), a genome-scale metabolic model of an organism or community that the file does not name: 42 reactions and 2 genes.

reaction | equation | compartment | EC | gene rule | PMID
ATP:D-glucose 6-phosphotransferase | D-Glucose + ATP → H+ + ADP + D-glucose-6-phosphate | cytosol | 2.7.1.1, 2.7.1.2 | CP000140_1_3626 | -
alpha-D-Glucose 1-phosphate 1,6-phosphomutase | Glucose-1-phosphate ⇌ D-glucose-6-phosphate | cytosol | 5.4.2.2 | CP000140_1_2129 | -
ITP:D-glucose 6-phosphotransferase | D-Glucose + ITP → H+ + D-glucose-6-phosphate + IDP | cytosol | 2.7.1.1, 2.7.1.2 | CP000140_1_3626 | -
ATP:D-fructose 6-phosphotransferase | ATP + D-Fructose → H+ + ADP + D-fructose-6-phosphate | cytosol | 2.7.1.1, 2.7.1.2 | CP000140_1_3626 | -
ITP:D-fructose 6-phosphotransferase | D-Fructose + ITP → H+ + IDP + D-fructose-6-phosphate | cytosol | 2.7.1.1, 2.7.1.2 | CP000140_1_3626 | -
D-Ribose 1,5-phosphomutase | Ribose 1-phosphate ⇌ ribose-5-phosphate | cytosol | 5.4.2.2 | CP000140_1_2129 | -
dATP:D-glucose 6-phosphotransferase | D-Glucose + dATP → H+ + D-glucose-6-phosphate + dADP | cytosol | 2.7.1.1, 2.7.1.2 | CP000140_1_3626 | -
dATP:D-fructose 6-phosphotransferase | D-Fructose + dATP → H+ + D-fructose-6-phosphate + dADP | cytosol | 2.7.1.1, 2.7.1.2 | CP000140_1_3626 | -
ATP:D-mannose 6-phosphotransferase | ATP + D-Mannose → H+ + ADP + D-mannose-6-phosphate | cytosol | 2.7.1.1, 2.7.1.2 | CP000140_1_3626 | -
ITP:D-mannose 6-phosphotransferase | ITP + D-Mannose → H+ + IDP + D-mannose-6-phosphate | cytosol | 2.7.1.1, 2.7.1.2 | CP000140_1_3626 | -
dATP:D-mannose 6-phosphotransferase | dATP + D-Mannose → H+ + D-mannose-6-phosphate + dADP | cytosol | 2.7.1.1, 2.7.1.2 | CP000140_1_3626 | -
ATP:beta-D-glucose 6-phosphotransferase | beta-D-Glucose + ATP → H+ + ADP + beta-D-Glucose 6-phosphate | cytosol | 2.7.1.1, 2.7.1.2 | CP000140_1_3626 | -
alpha-D-glucose 1,6-phosphomutase | Glucose-1-phosphate ⇌ beta-D-Glucose 6-phosphate | cytosol | 5.4.2.2 | CP000140_1_2129 | -
ATP:D-glucosamine 6-phosphotransferase | ATP + GLUM → H+ + ADP + D-Glucosamine phosphate | cytosol | 2.7.1.1, 2.7.1.2 | CP000140_1_3626 | -
ITP:D-glucosamine 6-phosphotransferase | ITP + GLUM → H+ + IDP + D-Glucosamine phosphate | cytosol | 2.7.1.1, 2.7.1.2 | CP000140_1_3626 | -
dATP:D-glucosamine 6-phosphotransferase | dATP + GLUM → H+ + D-Glucosamine phosphate + dADP | cytosol | 2.7.1.1, 2.7.1.2 | CP000140_1_3626 | -
ATP:D-hexose 6-phosphotransferase | ATP + D-Hexose → ADP + D-Hexose 6-phosphate | cytosol | 2.7.1.1, 2.7.1.2 | CP000140_1_3626 | -
ITP:D-hexose 6-phosphotransferase | ITP + D-Hexose → IDP + D-Hexose 6-phosphate | cytosol | 2.7.1.1, 2.7.1.2 | CP000140_1_3626 | -
dATP:D-hexose 6-phosphotransferase | dATP + D-Hexose → dADP + D-Hexose 6-phosphate | cytosol | 2.7.1.1, 2.7.1.2 | CP000140_1_3626 | -
ATP:D-hexose 6-phosphotransferase | ATP + Sorbitol → H+ + ADP + Sorbitol 6-phosphate | cytosol | 2.7.1.1, 2.7.1.2 | CP000140_1_3626 | -
ITP:D-hexose 6-phosphotransferase | ITP + Sorbitol → H+ + IDP + Sorbitol 6-phosphate | cytosol | 2.7.1.1, 2.7.1.2 | CP000140_1_3626 | -
dATP:D-hexose 6-phosphotransferase | dATP + Sorbitol → H+ + dADP + Sorbitol 6-phosphate | cytosol | 2.7.1.1, 2.7.1.2 | CP000140_1_3626 | -
alpha-D-Hexose 1-phosphate 1,6-phosphomutase | alpha-D-Hexose 1-phosphate ⇌ alpha-D-Hexose 6-phosphate | cytosol | 5.4.2.2 | CP000140_1_2129 | -
ITP:D-glucose 6-phosphotransferase | ITP + ALPHA-D-GLUCOSE → H+ + IDP + 6-O-phosphonato-alpha-D-glucopyranose | cytosol | 2.7.1.1, 2.7.1.2 | CP000140_1_3626 | -
ITP:D-glucose 6-phosphotransferase | beta-D-Glucose + ITP → H+ + IDP + beta-D-Glucose 6-phosphate | cytosol | 2.7.1.1, 2.7.1.2 | CP000140_1_3626 | -
ATP:D-fructose 6-phosphotransferase | ATP + D-Fructose → H+ + ADP + 6-O-phosphonato-beta-D-fructofuranose | cytosol | 2.7.1.1, 2.7.1.2 | CP000140_1_3626 | -
ITP:D-fructose 6-phosphotransferase | D-Fructose + ITP → H+ + IDP + 6-O-phosphonato-beta-D-fructofuranose | cytosol | 2.7.1.1, 2.7.1.2 | CP000140_1_3626 | -
D-Ribose 1,5-phosphomutase | Ribose 1-phosphate ⇌ alpha-D-Ribose 5-phosphate | cytosol | 5.4.2.2 | CP000140_1_2129 | -
dATP:D-glucose 6-phosphotransferase | dATP + ALPHA-D-GLUCOSE → H+ + dADP + 6-O-phosphonato-alpha-D-glucopyranose | cytosol | 2.7.1.1, 2.7.1.2 | CP000140_1_3626 | -
dATP:D-glucose 6-phosphotransferase | beta-D-Glucose + dATP → H+ + dADP + beta-D-Glucose 6-phosphate | cytosol | 2.7.1.1, 2.7.1.2 | CP000140_1_3626 | -
dATP:D-fructose 6-phosphotransferase | D-Fructose + dATP → H+ + dADP + 6-O-phosphonato-beta-D-fructofuranose | cytosol | 2.7.1.1, 2.7.1.2 | CP000140_1_3626 | -
ATP:D-mannose 6-phosphotransferase | ATP + ALPHA-D-MANNOSE → H+ + ADP + D-mannose-6-phosphate | cytosol | 2.7.1.1, 2.7.1.2 | CP000140_1_3626 | -
ATP:D-mannose 6-phosphotransferase | ATP + beta-D-Mannose → H+ + ADP + D-mannose-6-phosphate | cytosol | 2.7.1.1, 2.7.1.2 | CP000140_1_3626 | -
ITP:D-mannose 6-phosphotransferase | ITP + ALPHA-D-MANNOSE → H+ + IDP + D-mannose-6-phosphate | cytosol | 2.7.1.1, 2.7.1.2 | CP000140_1_3626 | -
ITP:D-mannose 6-phosphotransferase | ITP + beta-D-Mannose → H+ + IDP + D-mannose-6-phosphate | cytosol | 2.7.1.1, 2.7.1.2 | CP000140_1_3626 | -
dATP:D-mannose 6-phosphotransferase | dATP + ALPHA-D-MANNOSE → H+ + D-mannose-6-phosphate + dADP | cytosol | 2.7.1.1, 2.7.1.2 | CP000140_1_3626 | -
dATP:D-mannose 6-phosphotransferase | dATP + beta-D-Mannose → H+ + D-mannose-6-phosphate + dADP | cytosol | 2.7.1.1, 2.7.1.2 | CP000140_1_3626 | -
ATP:alpha-D-glucose 6-phosphotransferase | ATP + ALPHA-D-GLUCOSE → H+ + ADP + 6-O-phosphonato-alpha-D-glucopyranose | cytosol | 2.7.1.1, 2.7.1.2 | CP000140_1_3626 | -
ATP:D-glucosamine 6-phosphotransferase | ATP + beta-D-Glucosamine → H+ + ADP + D-Glucosamine phosphate | cytosol | 2.7.1.1, 2.7.1.2 | CP000140_1_3626 | -
ITP:D-glucosamine 6-phosphotransferase | ITP + beta-D-Glucosamine → H+ + IDP + D-Glucosamine phosphate | cytosol | 2.7.1.1, 2.7.1.2 | CP000140_1_3626 | -
dATP:D-glucosamine 6-phosphotransferase | dATP + beta-D-Glucosamine → H+ + D-Glucosamine phosphate + dADP | cytosol | 2.7.1.1, 2.7.1.2 | CP000140_1_3626 | -
ATP:D-fructose 6-phosphotransferase | ATP + FRUCTOSE → H+ + ADP + 6-O-phosphonato-beta-D-fructofuranose | cytosol | 2.7.1.1, 2.7.1.2 | CP000140_1_3626 | -

Genes: CP000140_1_3626, CP000140_1_2129

Subsystem: glucose and glucose-1-phosphate degradation